Ascorbate and aldarate metabolism - Brucella melitensis NI
KEGG pathway bmw00053
Organism: Brucella melitensis NI (Prokaryotes > Bacteria > Alphaproteobacteria > Brucella)
The steps and any description are KEGG's general ones. This genome's genes are matched to them by orthology.
Class: Metabolism > Carbohydrate metabolism

[Reactions]
  UDP-glucose => UDP-glucuronate. UDP-glucose + H2O + 2 NAD+ <=> UDP-glucuronate + 2 NADH + 2 H+ (R00286, EC 1.1.1.22). Catalysed by UDPglucose 6-dehydrogenase: BMNI_II0508.
  D-Glucuronolactone <=> D-Glucarate. D-Glucuronolactone + NAD+ + 2 H2O <=> D-Glucarate + NADH + H+ (R02957, EC 1.2.1.3). Catalysed by aldehyde dehydrogenase (NAD+): BMNI_II1000, BMNI_II0627, BMNI_II0958.
  2,5-Dioxopentanoate <=> 2-Oxoglutarate. 2,5-Dioxopentanoate + NADP+ + H2O <=> 2-Oxoglutarate + NADPH + H+ (R00264, EC 1.2.1.3). Catalysed by aldehyde dehydrogenase (NAD+): BMNI_II1000, BMNI_II0627, BMNI_II0958.

[Compounds on the reference map, across all species]
Pyruvate; 2-Oxoglutarate; UDP-glucose; Ascorbate; GDP-mannose; myo-Inositol; UDP-glucuronate; D-Glucuronate; D-Arabinose; D-Xylulose 5-phosphate; L-Arabinose; D-Galacturonate; 2,5-Dioxopentanoate; L-Arabinonate; D-Tagaturonate; UDP-D-galacturonate; 3-Dehydro-L-gulonate; D-Arabinono-1,4-lactone; 5-Dehydro-4-deoxy-D-glucarate; 2-Dehydro-3-deoxy-L-arabinonate; L-Gulonate; D-Glucarate; D-Arabinonate; D-Galactarate; L-Gulono-1,4-lactone; Monodehydroascorbate; L-Ribulose 5-phosphate; L-Arabinono-1,4-lactone; L-Galactono-1,4-lactone; 2-Hydroxy-3-oxopropanoate; Threonate; L-Galactose; GDP-L-galactose; D-Glucuronolactone; beta-D-Glucuronoside; 3-Dehydro-L-threonate; L-xylo-Hexulonolactone; L-Xylulose 5-phosphate; 2-Dehydro-3-deoxy-D-xylonate; 2-Dehydro-3-deoxy-D-glucarate; 1-Phospho-alpha-D-galacturonate; (4R,5S)-4,5,6-Trihydroxy-2,3-dioxohexanoate; D-Glucuronate 1-phosphate; L-Xylonate; L-Lyxonate; Dehydroascorbate; Dehydro-D-arabinono-1,4-lactone; 3-Dehydro-L-gulonate 6-phosphate; L-Gulose; L-Gulose 1-phosphate; GDP-L-gulose; beta-L-Galactose 1-phosphate; L-Galactonate; L-Ascorbate 6-phosphate; D-Galactaro-1,5-lactone; D-Galactaro-1,4-lactone; L-Galactono-1,5-lactone

[Related pathways]
  Citrate cycle (TCA cycle); Pentose and glucuronate interconversions; Fructose and mannose metabolism; Amino sugar and nucleotide sugar metabolism; Glyoxylate and dicarboxylate metabolism
